28090.0 (lanl/friendlyNets): Valine, leucine and isoleucine biosynthesis
Organism: Acinetobacter lwoffii
11 reactions and 9 genes.
The model file names no subsystems; reactions are grouped by the subsystem or pathway that their identifiers have in BiGG, VMH, KEGG or MetaCyc, so a group may be only a fragment of its pathway.

- H2O + Acetyl-CoA + 3-Methyl-2-oxobutanoate => 2-Isopropylmalate + CoA + H+ in the cytosol. acetyl-CoA:3-methyl-2-oxobutanoate C-acetyltransferase (thioester-hydrolysing, carboxymethyl-forming) (EC 2.3.3.13, 4.1.3.12), encoded by QKU22724.1.
- 2-Isopropylmalate <=> H2O + 2-Isopropylmaleate in the cytosol. 2-Isopropylmalate hydro-lyase (EC 4.2.1.33), encoded by QKU22779.1 or QKU22778.1 or (QKU22778.1 and QKU22779.1).
- 3-Isopropylmalate <=> 2-Isopropylmaleate + H2O in the cytosol. 3-Isopropylmalate hydro-lyase (EC 4.2.1.33), encoded by QKU22779.1 or QKU22778.1 or (QKU22778.1 and QKU22779.1).
- 2,3-Dihydroxy-3-methylvalerate + NADP <=> (R)-3-Hydroxy-3-methyl-2-oxopentanoate + NADPH + H+ in the cytosol. (R)-2,3-Dihydroxy-3-methylpentanoate:NADP+ oxidoreductase (isomerizing) (EC 1.1.1.86), encoded by QKU22663.1.
- NAD + 3-Isopropylmalate <=> 2-isopropyl-3-oxosuccinate + NADH + H+ in the cytosol. 3-Isopropylmalate:NAD+ oxidoreductase (EC 1.1.1.85), encoded by QKU22776.1.
- H+ + 2-isopropyl-3-oxosuccinate => CO2 + 4MOP in the cytosol. 2-Oxo-4-methyl-3-carboxypentanoate decarboxylation, no gene assigned.
- 2,3-Dihydroxy-3-methylvalerate => H2O + 3MOP in the cytosol. (R)-2,3-Dihydroxy-3-methylpentanoate hydro-lyase (EC 4.2.1.9), encoded by QKU20238.1 or QKU20239.1.
- NADH + CO2 + 2-Oxobutyrate <=> D-erythro-3-Methylmalate + NAD in the cytosol. (2R,3S)-3-methylmalate:NAD+ oxidoreductase (EC 1.1.1.85), encoded by QKU22776.1.
- NADP + 2,3-Dihydroxy-isovalerate <=> 2-Oxo-3-hydroxyisovalerate + NADPH + H+ in the cytosol. (R)-2,3-Dihydroxy-3-methylbutanoate:NADP+ oxidoreductase (isomerizing) (EC 1.1.1.86), encoded by QKU22663.1.
- Pyruvate + H+ + 2-Oxobutyrate => 2-Aceto-2-hydroxybutanoate + CO2 in the cytosol. pyruvate:2-oxobutanoate acetaldehydetransferase (decarboxylating) (EC 2.2.1.6), encoded by QKU22665.1 or QKU22664.1.
- 2-Aceto-2-hydroxybutanoate => (R)-3-Hydroxy-3-methyl-2-oxopentanoate in the cytosol. (S)-2-Aceto-2-hydroxybutanoate:NADP+ oxidoreductase (isomerizing) (EC 1.1.1.86, 5.4.99.3), no gene assigned.

Genes: QKU22724.1, QKU22663.1, QKU22779.1, QKU22778.1, QKU22776.1, QKU20238.1, QKU20239.1, QKU22665.1, QKU22664.1